One subsystem of 1380767.3 (emmamglass/Bacterial_Pathogens_GENRE_Database), a genome-scale metabolic model of Campylobacter jejuni subsp. jejuni 00-2426: 21 reactions and 26 genes.
The model file names no subsystems; reactions are grouped by the subsystem or pathway that their identifiers have in BiGG, VMH, KEGG or MetaCyc, so a group may be only a fragment of its pathway.
Gene identifiers with a prefix, such as cje:Cj0506, appear to be sequence matches in KEGG and can belong to other species.

1. Alanine---Trna Ligase, EC 6.1.1.7
   L-Alanine + tRNA(Ala) + ATP ⇌ AMP + L-Alanyl-tRNA + PPi + H+  (cytosol)
   Genes: cje:Cj0506

2. Glycine:tRNA(Gly) ligase (AMP-forming), EC 6.1.1.14
   Glycine + tRNA(Gly) + ATP ⇌ Glycyl-tRNA(Gly) + PPi + AMP + H+  (cytosol)
   Genes: cje:Cj1234 or cje:Cj0704

3. L-Tyrosine:tRNA(Tyr) ligase (AMP-forming), EC 6.1.1.1
   L-Tyrosine + tRNA(Tyr) + ATP ⇌ L-Tyrosyl-tRNA(Tyr) + PPi + AMP + H+  (cytosol)
   Genes: cje:Cj1271c or mbc:MYB_02065

4. L-Phenylalanine:tRNA(Ala) ligase (AMP-forming), EC 6.1.1.20
   L-Phenylalanine + tRNA(Phe) + ATP ⇌ L-Phenylalanyl-tRNA(Phe) + PPi + AMP + H+  (cytosol)
   Genes: cje:Cj0896c or cje:Cj0897c

5. L-Proline:tRNA(Pro) ligase (AMP-forming), EC 6.1.1.15
   tRNA(Pro) + L-Proline + ATP ⇌ L-Prolyl-tRNA(Pro) + PPi + AMP + 2 H+  (cytosol)
   Genes: arh:AHiyo8_14170 or cjej:N564_00529

6. L-Methionine:tRNAMet ligase (AMP-forming), EC 6.1.1.10
   tRNA(Met) + ATP + L-Methionine ⇌ PPi + AMP + H+ + L-Methionyl-tRNA  (cytosol)
   Genes: cje:Cj0838c

7. L-Tryptophan -tRNA(Trp) ligase (AMP-forming), EC 6.1.1.2
   L-Tryptophan + tRNA(Trp) + ATP ⇌ L-Tryptophanyl-tRNA(Trp) + PPi + AMP + H+  (cytosol)
   Genes: cje:Cj0388

8. Isoleucyl-tRNA synthetase, EC 6.1.1.5
   tRNA(Ile) + ATP + L-Isoleucine ⇌ L-Isoleucyl-tRNA(Ile) + PPi + AMP + H+  (cytosol)
   Genes: gxl:H845_2502 or cjej:N564_01028

9. L-Threonine:tRNA(Thr) ligase (AMP-forming), EC 6.1.1.3
   tRNA(Thr) + ATP + L-Threonine ⇌ L-Threonyl-tRNA(Thr) + PPi + AMP + 2 H+  (cytosol)
   Genes: cje:Cj0206

10. L-Leucine:tRNA(Leu) ligase (AMP-forming), EC 6.1.1.4
   tRNA(Leu) + ATP + L-Leucine ⇌ L-Leucyl-tRNA + PPi + AMP + H+  (cytosol)
   Genes: cje:Cj1091c

11. L-Lysine:tRNALys ligase (AMP-forming), EC 6.1.1.6
   tRNA(Lys) + ATP + L-Lysine ⇌ L-Lysyl-tRNA + PPi + AMP  (cytosol)
   Genes: cje:Cj0401 or ahk:NCTC10172_01115

12. L-Valine:tRNAVal ligase (AMP-forming), EC 6.1.1.9
   tRNA(Val) + ATP + L-Valine ⇌ L-Valyl-tRNA(Val) + PPi + AMP + H+  (cytosol)
   Genes: cji:CJSA_0731

13. Arginyl-tRNA synthetase, EC 6.1.1.19
   tRNA(Arg) + ATP + L-Arginine ⇌ L-Arginyl-tRNA + PPi + AMP + H+  (cytosol)
   Genes: cjej:N564_01137

14. Aspartyl-tRNA synthetase, EC 6.1.1.12, 6.1.1.23
   tRNA(Asp) + ATP + L-Aspartate ⇌ L-Aspartyl-tRNA(Asp) + PPi + AMP + H+  (cytosol)
   Genes: cjej:N564_00627

15. L-Serine:tRNA(Ser) ligase (AMP-forming), EC 6.1.1.11
   tRNA(Ser) + ATP + L-Serine ⇌ L-Seryl-tRNA(Ser) + PPi + AMP + 2 H+  (cytosol)
   Genes: cje:Cj0389

16. Histidyl-tRNA synthetase, EC 6.1.1.21
   tRNA(His) + ATP + L-Histidine ⇌ L-Histidyl-tRNA(His) + PPi + AMP + H+  (cytosol)
   Genes: cje:Cj0765c

17. L-Cysteine:tRNA(Cys) ligase (AMP-forming), EC 6.1.1.16
   tRNA(Cys) + ATP + L-Cysteine ⇌ L-Cysteinyl-tRNA(Cys) + PPi + AMP + H+  (cytosol)
   Genes: cje:Cj0802

18. Asparaginyl-Trna Synthetase, Miotchondrial, EC 6.1.1.22
   tRNA(Asn) + ATP + L-Asparagine ⇌ PPi + AMP + H+ + Asn-tRNA(Asn)  (cytosol)

19. Asp-tRNA(Asn):L-glutamine amido-ligase (ADP-forming), EC 6.3.5.6
   Asn-tRNA(Asn) + ADP + Phosphate + L-Glutamate + 2 H+ ⇌ Asp-tRNA(Asn) + H2O + ATP + L-Glutamine  (cytosol)
   Genes: cjej:N564_01027 or cje:Cj0398 or cje:Cj1197c

20. Glu-Trna(Gln):L-Glutamine Amido-Ligase(Adp-Forming), EC 6.3.5.7
   L-Glutamine + Glu-tRNA(Gln) + H2O + ATP ⇌ Gln-tRNA(Gln) + ADP + Phosphate + L-Glutamate + H+  (cytosol)
   Genes: cjej:N564_01027 or cje:Cj0398 or cje:Cj1197c

21. Glutamate-Trna Ligase (Glutamyl-Trna Synthetase) (Glurs), Putative, EC 6.1.1.24
   ATP + L-Glutamate + tRNA(Gln) ⇌ PPi + AMP + Glu-tRNA(Gln)  (cytosol)

Genes: cje:Cj0506, cjej:N564_01027, cje:Cj0398, cje:Cj1197c, cje:Cj1234, cje:Cj0704, cje:Cj1271c, mbc:MYB_02065, cje:Cj0896c, cje:Cj0897c, arh:AHiyo8_14170, cjej:N564_00529, cje:Cj0838c, cje:Cj0388, gxl:H845_2502, cjej:N564_01028, cje:Cj0206, cje:Cj1091c, cje:Cj0401, ahk:NCTC10172_01115, cji:CJSA_0731, cjej:N564_01137, cjej:N564_00627, cje:Cj0389, cje:Cj0765c, cje:Cj0802

Subsystem: Aminoacyl-tRNA biosynthesis